34105.52 (emmamglass/PATHGENN): Galactose metabolism
Organism: Streptobacillus moniliformis
12 reactions and 13 genes.
The model file names no subsystems; reactions are grouped by the subsystem or pathway that their identifiers have in BiGG, VMH, KEGG or MetaCyc, so a group may be only a fragment of its pathway.
Identifiers like smf:Smon_0150 are KEGG genes, often of other species, which seem to stand in for this genome's matching genes.

1. Protein-N(pai)-phosphohistidine:N-Acetyl-D-galactosamine N(pai)-phosphotransferase, EC 2.7.1.69
   N-Acetyl-beta-D-galactosamine + Protein N-pros-phosphohistidine ⇌ N-Acetyl-D-galactosamine 6-phosphate + Protein histidine  (cytosol)
   Genes: smf:Smon_0150 or smf:Smon_0153 or smf:Smon_0152 or smf:Smon_0151

2. Protein-N(Pai)-Phosphohistidine:D-Galactosamine N(Pai)-Phosphotransferase, EC 2.7.1.69
   D-Chondrosamine + Protein N-pros-phosphohistidine ⇌ D-Galactosamine 6-phosphate + Protein histidine  (cytosol)
   Genes: smf:Smon_0150

3. Protein-N(pai)-phosphohistidine:sugar N(pai)-phosphotransferase, EC 2.7.1.69
   beta-Lactose + Protein N-pros-phosphohistidine ⇌ Lactose-6-phosphate + Protein histidine  (cytosol)
   Genes: sri:SELR_04240 or str:Sterm_3458 or sib:SIR_0450

4. Protein-N(pai)-phosphohistidine:sugar N(pai)-phosphotransferase, EC 2.7.1.69
   Dulcose + Protein N-pros-phosphohistidine ⇌ Galactitol 1-phosphate + Protein histidine  (cytosol)
   Genes: smf:Smon_1400

5. 4-epimerase, EC 5.1.3.2
   UDP-glucose ⇌ UDP-galactose  (cytosol)
   Genes: smf:Smon_0322

6. UDPglucose:alpha-D-galactose-1-phosphate uridylyltransferase, EC 2.7.7.12
   UDP-glucose + D-Galactose 1-phosphate ⇌ UDP-galactose + Glucose-1-phosphate  (cytosol)
   Genes: smf:Smon_0323

7. CTP:D-Tagatose 6-phosphate 1-phosphotransferase, EC 2.7.1.11
   D-Tagatose 6-phosphate + CTP ⇌ H+ + CDP + D-Tagatose 1,6-biphosphate  (cytosol)
   Genes: smf:Smon_0412

8. D-Tagatose 1,6-Bisphosphate D-Glyceraldehyde-3-Phosphate-Lyase (Glycerone-Phosphate-Forming), EC 4.1.2.40
   D-Tagatose 1,6-biphosphate ⇌ Glycerone-phosphate + Glyceraldehyde3-phosphate  (cytosol)
   Genes: smf:Smon_0139

9. ITP:D-Tagatose 6-phosphate 1-phosphotransferase, EC 2.7.1.11
   ITP + D-Tagatose 6-phosphate ⇌ H+ + IDP + D-Tagatose 1,6-biphosphate  (cytosol)
   Genes: smf:Smon_0412

10. UTP:D-Tagatose 6-phosphate 1-phosphotransferase, EC 2.7.1.11
   UTP + D-Tagatose 6-phosphate ⇌ UDP + H+ + D-Tagatose 1,6-biphosphate  (cytosol)
   Genes: smf:Smon_0412

11. ATP:D-tagatose-6-phosphate 1-phosphotransferase, EC 2.7.1.11, 2.7.1.144, 2.7.1.56
   ATP + D-Tagatose 6-phosphate ⇌ ADP + H+ + D-Tagatose 1,6-biphosphate  (cytosol)
   Genes: smf:Smon_0412

12. ATP:D-galactose 1-phosphotransferase, EC 2.7.1.6
   Galactose + ATP ⇌ ADP + H+ + D-Galactose 1-phosphate  (cytosol)
   Genes: smf:Smon_0320